Vitamin B12 metabolism in Streptococcus salivarius JIM8777
Subsystem of AGORA 1.03 Streptococcus salivarius JIM8777, a genome-scale metabolic model of Streptococcus salivarius JIM8777. It holds 12 reactions and 1 gene.

1. Cobinamide adenyltransferase, EC 2.5.1.17
   ATP + Cobinamide + H+ ⇌ Adenosyl cobinamide + triphosphate(5-)  (cytosol)
   Genes: unknown gene

2. Adenosyl cobinamide kinase, EC 2.7.1.156
   Adenosyl cobinamide + ATP → Adenosyl cobinamide phosphate + ADP + H+  (cytosol)
   Genes: unknown gene

3. Adenosyl cobinamide phosphate guanyltransferase, EC 2.7.7.62
   Adenosyl cobinamide phosphate + GTP + H+ → Adenosine-GDP-cobinamide + Diphosphate  (cytosol)
   Genes: unknown gene

4. Adenosylcobalamin 5-phosphate synthase, EC 2.7.8.26
   Adenosine-GDP-cobinamide + N1-(alpha-D-ribosyl)-5,6-dimethylbenzimidazole → Adenosylcobalamin + GMP + H+  (cytosol)
   Genes: unknown gene

5. precorrin-8X methylmutase, EC 5.4.99.60
   cobalt-precorrin 8 ⇌ Cobyrinate  (cytosol)
   Genes: g.26457.CDS.1697

6. Oxygen Independent coproporphyrinogen-III oxidase, EC 1.3.98.3, 1.3.99.22
   2 S-Adenosyl-L-methionine + Coproporphyrinogen III → 2 CO2 + 2 5-Deoxyadenosine + 2 L-methionine + Protoporphyrinogen IX  (cytosol)

7. protoporphyrinogen oxidase (anaerobic), EC 1.3.3.4
   3 Fumarate + Protoporphyrinogen IX → Protoporphyrin + 3 Succinate  (cytosol)

8. precorrin-8X methylmutase, EC 5.4.99.61
   H+ + Precorrin 8 → Hydrogenobyrinate  (cytosol)
   Genes: g.26457.CDS.1697

9. alpha-ribazole 5-phosphate phosphatase, EC 3.1.3.73
   N1-(5-Phospho-alpha-D-ribosyl)-5,6-dimethylbenzimidazole + H2O → phosphate + N1-(alpha-D-ribosyl)-5,6-dimethylbenzimidazole  (cytosol)
   Genes: unknown gene

10. uroporphyrinogen methyltransferase, EC 2.1.1.107
   2 S-Adenosyl-L-methionine + Uroporphyrinogen III → 2 S-Adenosyl-L-homocysteine + dihydrosirohydrochlorin + H+  (cytosol)

11. sirohydrochlorin dehydrogenase (NAD), EC 1.3.1.76
   dihydrosirohydrochlorin + NAD+ → H+ + NADH + sirohydrochlorin  (cytosol)

12. sirohydrochlorin ferrochelatase, EC 4.99.1.4
   Fe2+ + sirohydrochlorin → 3 H+ + Siroheme  (cytosol)